One subsystem of AGORA2 Campylobacter jejuni subsp jejuni 1997 11, a genome-scale metabolic model of Campylobacter jejuni subsp jejuni 1997 11, version 2.01: 5 reactions and 4 genes.

reaction | equation | compartment | EC | gene rule | PMID
Alanyl Aminopeptidase (Cys-Gly) | L-cysteinylglycine + H2O => L-cysteine + Glycine | cytosol | 3.4.11.1, 3.4.11.2, 3.4.11.23, 3.4.13.-, 3.4.13.18 | CJE23_RS02890 or CJE23_RS01290 or CJE23_RS04745 | -
Gamma-Glutamylcysteine Synthetase | ATP + L-cysteine + L-glutamate => ADP + gamma-L-Glutamyl-L-cysteine + H+ + phosphate | cytosol | 6.3.2.2 | - | -
Glutathione Synthetase | ATP + gamma-L-Glutamyl-L-cysteine + Glycine => ADP + Reduced glutathione + H+ + phosphate | cytosol | 6.3.2.3 | - | -
Gamma-glutamyltransferase | L-cysteinylglycine + L-glutamate => Reduced glutathione + H2O | cytosol | 2.3.2.2 | - | -
trypanothione:hydroperoxide oxidoreductase | N1,N8-Bis(glutathionyl)spermidine + Hydroperoxide <=> H2O + ROH + Trypanothione disulfide | cytosol | - | WP_002857542.1 | -

Genes: CJE23_RS02890, CJE23_RS01290, CJE23_RS04745, WP_002857542.1

Subsystem: Glutathione metabolism